# Metabolic pathways - Siminovitchia fortis (part 4 of 7)
KEGG pathway sfor01100
Organism: Siminovitchia fortis (Prokaryotes > Bacteria > Bacilli > Siminovitchia)
Genes are placed on KEGG's reference pathway by orthology. The organism may not use every step.

Lysine degradation, bacteria, L-lysine => glutarate => succinate/acetyl-CoA (module M00957, partly present)
6) (S)-2-Hydroxyglutarate <=> 2-Oxoglutarate. (S)-2-Hydroxyglutarate + Quinone <=> 2-Oxoglutarate + Hydroquinone (R12217, EC 1.1.5.13). Catalysed by (S)-2-hydroxyglutarate dehydrogenase: lhgO (QNH23_12320).
7) From the product of step 4: Glutarate <=> Glutaryl-CoA. Reaction R13035. No gene is listed for this step.
8) Glutaryl-CoA <=> Crotonoyl-CoA. Reaction R02488. No gene is listed for this step.
9) Crotonoyl-CoA <=> (S)-3-Hydroxybutanoyl-CoA. Reaction R03026 (QNH23_10105, QNH23_03055), as in step 26 of module M00087.
10) (S)-3-Hydroxybutanoyl-CoA <=> Acetoacetyl-CoA. Reaction R01975 (QNH23_01380), as in step 27 of module M00087.
11) Acetoacetyl-CoA <=> Acetyl-CoA. Reaction R00238 (QNH23_05410, QNH23_13905, QNH23_17715, QNH23_01385, QNH23_16140), as in step 28 of module M00087.

Methylcitrate cycle (module M00982, partly present)
1) Oxaloacetate + Propanoyl-CoA <=> 2-Methylcitrate. 2-Methylcitrate + CoA <=> Propanoyl-CoA + Oxaloacetate + H2O (R00931, EC 2.3.3.5). Catalysed by 2-methylcitrate synthase: citZ.
2) 2-Methylcitrate <=> 2-Methyl-trans-aconitate. Reaction R11263. No gene is listed for this step.
3) 2-Methyl-trans-aconitate <=> (Z)-But-2-ene-1,2,3-tricarboxylate. Reaction R11264. No gene is listed for this step.
4) (Z)-But-2-ene-1,2,3-tricarboxylate <=> (2S,3R)-3-Hydroxybutane-1,2,3-tricarboxylate. (2S,3R)-3-Hydroxybutane-1,2,3-tricarboxylate <=> (Z)-But-2-ene-1,2,3-tricarboxylate + H2O (R04425, EC 4.2.1.99). Catalysed by aconitate hydratase A / 2-methylisocitrate dehydratase: QNH23_04295, acnA.
5) (2S,3R)-3-Hydroxybutane-1,2,3-tricarboxylate <=> Succinate. (2S,3R)-3-Hydroxybutane-1,2,3-tricarboxylate <=> Pyruvate + Succinate (R00409, EC 4.1.3.30). Catalysed by isocitrate/methylisocitrate lyase: aceA.
6) Succinate <=> Fumarate. Reaction R02164 (sdhA, sdhB, QNH23_03090), as in step 8 of module M00009.
7) Fumarate <=> (S)-Malate. Reaction R01082 (fumC), as in step 9 of module M00009.
8) (S)-Malate <=> Oxaloacetate. Reaction R00342 (mdh), as in step 10 of module M00009. Alternatively: Reaction R00361 (QNH23_16410), as in step 10 of module M00009.

Tryptophan biosynthesis, chorismate => tryptophan (module M00023, partly present)
1) Chorismate <=> Anthranilate. Chorismate + Ammonia <=> Anthranilate + Pyruvate + H2O (R00985, EC 4.1.3.27). Catalysed by anthranilate synthase component I: trpE (QNH23_14210). Alternatively: Chorismate + L-Glutamine <=> Anthranilate + Pyruvate + L-Glutamate (R00986, EC 4.1.3.27). Catalysed by anthranilate synthase component I: trpE.
2) Anthranilate <=> N-(5-Phospho-D-ribosyl)anthranilate. N-(5-Phospho-D-ribosyl)anthranilate + Diphosphate <=> Anthranilate + 5-Phospho-alpha-D-ribose 1-diphosphate (R01073, EC 2.4.2.18). Catalysed by anthranilate phosphoribosyltransferase: trpD (QNH23_00410).
3) N-(5-Phospho-D-ribosyl)anthranilate <=> 1-(2-Carboxyphenylamino)-1-deoxy-D-ribulose 5-phosphate (R03509, EC 5.3.1.24). Catalysed by phosphoribosylanthranilate isomerase: QNH23_00420.
4) 1-(2-Carboxyphenylamino)-1-deoxy-D-ribulose 5-phosphate <=> Indoleglycerol phosphate. 1-(2-Carboxyphenylamino)-1-deoxy-D-ribulose 5-phosphate <=> Indoleglycerol phosphate + CO2 + H2O (R03508, EC 4.1.1.48). Catalysed by indole-3-glycerol phosphate synthase: trpC (QNH23_00415).
5) Indoleglycerol phosphate <=> L-Tryptophan. L-Serine + Indoleglycerol phosphate <=> L-Tryptophan + D-Glyceraldehyde 3-phosphate + H2O (R02722, EC 4.2.1.20). Catalysed by tryptophan synthase alpha chain: trpA (QNH23_00430); tryptophan synthase beta chain: trpB (QNH23_00425).

Thiamine biosynthesis, prokaryotes, AIR (+ DXP/tyrosine) => TMP/TPP (module M00127, partly present)
1) Sulfur-carrier protein <=> Adenylyl-[sulfur-carrier protein]. Sulfur-carrier protein + ATP <=> Adenylyl-[sulfur-carrier protein] + Diphosphate (R07459, EC 2.7.7.73). Catalysed by sulfur carrier protein ThiS adenylyltransferase: QNH23_17220.
2) Adenylyl-[sulfur-carrier protein] <=> Thiocarboxy-[sulfur-carrier protein]. [Enzyme]-S-sulfanylcysteine + Adenylyl-[sulfur-carrier protein] + Reduced acceptor <=> AMP + Thiocarboxy-[sulfur-carrier protein] + [Enzyme]-cysteine + Acceptor (R07461, EC 2.8.1.4). Catalysed by tRNA uracil 4-sulfurtransferase: thiI (QNH23_02560).
3) New starting compound: L-Tyrosine <=> Iminoglycine. Reaction R10246. No gene is listed for this step.
4) 1-Deoxy-D-xylulose 5-phosphate + Iminoglycine + Thiocarboxy-[sulfur-carrier protein] <=> 2-[(2R,5Z)-2-Carboxy-4-methylthiazol-5(2H)-ylidene]ethyl phosphate. 1-Deoxy-D-xylulose 5-phosphate + Iminoglycine + Thiocarboxy-[sulfur-carrier protein] <=> 2-[(2R,5Z)-2-Carboxy-4-methylthiazol-5(2H)-ylidene]ethyl phosphate + Sulfur-carrier protein + 2 H2O (R10247, EC 2.8.1.10). Catalysed by thiazole synthase: QNH23_17215.
5) 2-[(2R,5Z)-2-Carboxy-4-methylthiazol-5(2H)-ylidene]ethyl phosphate <=> 2-(2-Carboxy-4-methylthiazol-5-yl)ethyl phosphate (R09977, EC 5.3.99.10). Catalysed by thiazole tautomerase (transcriptional regulator TenI): QNH23_17205.
6) New starting compound: Aminoimidazole ribotide <=> 4-Amino-2-methyl-5-(phosphooxymethyl)pyrimidine. Reaction R03472. No gene is listed for this step.
7) 4-Amino-2-methyl-5-(phosphooxymethyl)pyrimidine <=> 4-Amino-5-hydroxymethyl-2-methylpyrimidine diphosphate. ATP + 4-Amino-2-methyl-5-(phosphooxymethyl)pyrimidine <=> ADP + 4-Amino-5-hydroxymethyl-2-methylpyrimidine diphosphate (R04509, EC 2.7.4.7). Catalysed by hydroxymethylpyrimidine/phosphomethylpyrimidine kinase: thiD (QNH23_07275).
8) 4-Amino-5-hydroxymethyl-2-methylpyrimidine diphosphate + 2-(2-Carboxy-4-methylthiazol-5-yl)ethyl phosphate <=> Thiamin monophosphate. 4-Amino-5-hydroxymethyl-2-methylpyrimidine diphosphate + 2-(2-Carboxy-4-methylthiazol-5-yl)ethyl phosphate <=> Thiamin monophosphate + Diphosphate + CO2 (R10712, EC 2.5.1.3). Catalysed by thiamine-phosphate pyrophosphorylase: thiE (QNH23_07270).
9) Thiamin monophosphate <=> Thiamin diphosphate. Reaction R00617. No gene is listed for this step.

Pyrimidine degradation, uracil => beta-alanine, thymine => 3-aminoisobutanoate (module M00046, partly present)
1) Uracil <=> 5,6-Dihydrouracil. 5,6-Dihydrouracil + NAD+ <=> Uracil + NADH + H+ (R00977, EC 1.3.1.1). Catalysed by dihydropyrimidine dehydrogenase (NAD+) subunit PreA: preA (QNH23_10965).
2) 5,6-Dihydrouracil <=> 3-Ureidopropionate. 5,6-Dihydrouracil + H2O <=> 3-Ureidopropionate (R02269, EC 3.5.2.2). Catalysed by dihydropyrimidinase: allB (QNH23_01945), hydA (QNH23_10960).
3) 3-Ureidopropionate <=> beta-Alanine. 3-Ureidopropionate + H2O <=> beta-Alanine + CO2 + Ammonia (R00905, EC 3.5.1.6). Catalysed by beta-ureidopropionase / N-carbamoyl-L-amino-acid hydrolase: QNH23_10945, QNH23_12395, QNH23_14620, QNH23_17245.
4) New starting compound: Thymine <=> (R)-5,6-Dihydrothymine. (R)-5,6-Dihydrothymine + NAD+ <=> Thymine + NADH + H+ (R11026, EC 1.3.1.1). Catalysed by dihydropyrimidine dehydrogenase (NAD+) subunit PreA: preA.
5) (R)-5,6-Dihydrothymine <=> (R)-3-Ureidoisobutyrate. (R)-5,6-Dihydrothymine + H2O <=> (R)-3-Ureidoisobutyrate (R03055, EC 3.5.2.2). Catalysed by dihydropyrimidinase: allB, hydA.
6) (R)-3-Ureidoisobutyrate <=> (R)-3-Amino-2-methylpropanoate. (R)-3-Ureidoisobutyrate + H2O <=> (R)-3-Amino-2-methylpropanoate + CO2 + Ammonia (R04666, EC 3.5.1.6). Catalysed by beta-ureidopropionase / N-carbamoyl-L-amino-acid hydrolase: QNH23_10945, QNH23_12395, QNH23_14620, QNH23_17245.

De novo pyrimidine biosynthesis, glutamine (+ PRPP) => UMP (module M00051, partly present)
1) L-Glutamine <=> Carbamoyl phosphate. 2 ATP + L-Glutamine + HCO3- + H2O <=> 2 ADP + Orthophosphate + L-Glutamate + Carbamoyl phosphate (R00575, EC 6.3.5.5). Catalysed by carbamoyl-phosphate synthase large subunit: QNH23_07110, carB (QNH23_08340), QNH23_11185; carbamoyl-phosphate synthase small subunit: QNH23_07115, QNH23_08345.
2) Carbamoyl phosphate <=> N-Carbamoyl-L-aspartate. Carbamoyl phosphate + L-Aspartate <=> Orthophosphate + N-Carbamoyl-L-aspartate (R01397, EC 2.1.3.2). Catalysed by aspartate carbamoyltransferase catalytic subunit: QNH23_08355.
3) N-Carbamoyl-L-aspartate <=> (S)-Dihydroorotate. (S)-Dihydroorotate + H2O <=> N-Carbamoyl-L-aspartate (R01993, EC 3.5.2.3). Catalysed by dihydroorotase: QNH23_08350.
4) (S)-Dihydroorotate <=> Orotate. (S)-Dihydroorotate + Quinone <=> Orotate + Hydroquinone (R01868, EC 1.3.5.2). Catalysed by dihydroorotate dehydrogenase: QNH23_09730.
5) Orotate + 5-Phospho-alpha-D-ribose 1-diphosphate <=> Orotidine 5'-phosphate. Orotidine 5'-phosphate + Diphosphate <=> Orotate + 5-Phospho-alpha-D-ribose 1-diphosphate (R01870, EC 2.4.2.10). Catalysed by orotate phosphoribosyltransferase: pyrE (QNH23_08330).
6) Orotidine 5'-phosphate <=> UMP. Orotidine 5'-phosphate <=> UMP + CO2 (R00965, EC 4.1.1.23). Catalysed by orotidine-5'-phosphate decarboxylase: pyrF (QNH23_08335).

Leucine degradation, leucine => acetoacetate + acetyl-CoA (module M00036, partly present)
1) L-Leucine <=> 4-Methyl-2-oxopentanoate. L-Leucine + 2-Oxoglutarate <=> 4-Methyl-2-oxopentanoate + L-Glutamate (R01090, EC 2.6.1.42). Catalysed by branched-chain amino acid aminotransferase: QNH23_06880, ilvE.
2) 4-Methyl-2-oxopentanoate + Enzyme N6-(lipoyl)lysine => [Dihydrolipoyllysine-residue (2-methylpropanoyl)transferase] S-(3-methylbutanoyl)dihydrolipoyllysine. 4-Methyl-2-oxopentanoate + Thiamin diphosphate <=> 3-Methyl-1-hydroxybutyl-ThPP + CO2 (R07601, EC 1.2.4.4). Catalysed by 2-oxoisovalerate dehydrogenase E1 component subunit alpha: QNH23_05275, pdhA (QNH23_10080), pdhA (QNH23_12700); 2-oxoisovalerate dehydrogenase E1 component subunit beta: QNH23_05280, QNH23_10075, QNH23_12695. Then: 3-Methyl-1-hydroxybutyl-ThPP + Enzyme N6-(lipoyl)lysine <=> [Dihydrolipoyllysine-residue (2-methylpropanoyl)transferase] S-(3-methylbutanoyl)dihydrolipoyllysine + Thiamin diphosphate (R07602, EC 1.2.4.4). Catalysed by 2-oxoisovalerate dehydrogenase E1 component subunit alpha: QNH23_05275, pdhA; 2-oxoisovalerate dehydrogenase E1 component subunit beta: QNH23_05280, QNH23_10075, QNH23_12695.
3) [Dihydrolipoyllysine-residue (2-methylpropanoyl)transferase] S-(3-methylbutanoyl)dihydrolipoyllysine <=> 3-Methylbutanoyl-CoA + Enzyme N6-(dihydrolipoyl)lysine. 3-Methylbutanoyl-CoA + Enzyme N6-(dihydrolipoyl)lysine <=> CoA + [Dihydrolipoyllysine-residue (2-methylpropanoyl)transferase] S-(3-methylbutanoyl)dihydrolipoyllysine (R04097, EC 2.3.1.168). Catalysed by 2-oxoisovalerate dehydrogenase E2 component (dihydrolipoyl transacylase): QNH23_05285.
4) Enzyme N6-(dihydrolipoyl)lysine <=> Enzyme N6-(lipoyl)lysine. Reaction R07618 (lpdA), as in step 6 of module M00009.
5) From the product of step 3: 3-Methylbutanoyl-CoA <=> 3-Methylcrotonyl-CoA. Reaction R04095. No gene is listed for this step.
6) 3-Methylcrotonyl-CoA <=> 3-Methylglutaconyl-CoA. Reaction R04138. No gene is listed for this step.
7) 3-Methylglutaconyl-CoA <=> (S)-3-Hydroxy-3-methylglutaryl-CoA. Reaction R02085. No gene is listed for this step.
8) (S)-3-Hydroxy-3-methylglutaryl-CoA <=> Acetoacetate. (S)-3-Hydroxy-3-methylglutaryl-CoA <=> Acetyl-CoA + Acetoacetate (R01360, EC 4.1.3.4). Catalysed by hydroxymethylglutaryl-CoA lyase: QNH23_05395.

NAD biosynthesis, tryptophan => quinolinate => NAD (module M00912, partly present)
1) L-Tryptophan <=> L-Formylkynurenine. L-Tryptophan + Oxygen <=> L-Formylkynurenine (R00678, EC 1.13.11.11). Catalysed by tryptophan 2,3-dioxygenase: kynA (QNH23_00015).
2) L-Formylkynurenine <=> L-Kynurenine. L-Formylkynurenine + H2O <=> Formate + L-Kynurenine (R01959, EC 3.5.1.9). Catalysed by arylformamidase: kynB (QNH23_00025).
3) L-Kynurenine <=> 3-Hydroxy-L-kynurenine. Reaction R01960. No gene is listed for this step.
4) 3-Hydroxy-L-kynurenine <=> 3-Hydroxyanthranilate. 3-Hydroxy-L-kynurenine + H2O <=> 3-Hydroxyanthranilate + L-Alanine (R02668, EC 3.7.1.3). Catalysed by kynureninase: kynU (QNH23_00010).
5) 3-Hydroxyanthranilate <=> 2-Amino-3-carboxymuconate semialdehyde. Reaction R02665. No gene is listed for this step.
6) 2-Amino-3-carboxymuconate semialdehyde <=> Quinolinate. Quinolinate + H2O <=> 2-Amino-3-carboxymuconate semialdehyde (R04293). Non-enzymatic.
7) Quinolinate <=> Nicotinate D-ribonucleotide. Reaction R03348 (nadC), as in step 3 of module M00115.
8) Nicotinate D-ribonucleotide <=> Deamino-NAD+. Reaction R03005 (QNH23_04635), as in step 4 of module M00115.
9) Deamino-NAD+ <=> NAD+. Reaction R00189 (nadE), as in step 5 of module M00115.

Pantothenate biosynthesis, valine/L-aspartate => pantothenate (module M00119, partly present)
1) L-Valine <=> 3-Methyl-2-oxobutanoic acid. Reaction R01214 (QNH23_06880, ilvE), as in step 5 of module M00019.
2) 3-Methyl-2-oxobutanoic acid <=> 2-Dehydropantoate. 5,10-Methylenetetrahydrofolate + 3-Methyl-2-oxobutanoic acid + H2O <=> Tetrahydrofolate + 2-Dehydropantoate (R01226, EC 2.1.2.11). Catalysed by 3-methyl-2-oxobutanoate hydroxymethyltransferase: panB (QNH23_05885).
3) 2-Dehydropantoate <=> (R)-Pantoate. (R)-Pantoate + NADP+ <=> 2-Dehydropantoate + NADPH + H+ (R02472, EC 1.1.1.169). Catalysed by 2-dehydropantoate 2-reductase: QNH23_08530.
4) New starting compound: L-Aspartate <=> beta-Alanine. L-Aspartate <=> beta-Alanine + CO2 (R00489, EC 4.1.1.15). Catalysed by glutamate decarboxylase: QNH23_11460.
5) (R)-Pantoate + beta-Alanine <=> Pantothenate. ATP + (R)-Pantoate + beta-Alanine <=> AMP + Diphosphate + Pantothenate (R02473, EC 6.3.2.1). Catalysed by pantoate--beta-alanine ligase: panC (QNH23_05890).

Galactonate degradation, De Ley-Doudoroff pathway, galactonate => glycerate-3P (module M00552, partly present)
1) D-Galactonate <=> 2-Dehydro-3-deoxy-D-galactonate. D-Galactonate <=> 2-Dehydro-3-deoxy-D-galactonate + H2O (R03033, EC 4.2.1.6). Catalysed by galactonate dehydratase: dgoD (QNH23_14035).
2) 2-Dehydro-3-deoxy-D-galactonate <=> 2-Dehydro-3-deoxy-6-phospho-D-galactonate. ATP + 2-Dehydro-3-deoxy-D-galactonate <=> ADP + 2-Dehydro-3-deoxy-6-phospho-D-galactonate (R03387, EC 2.7.1.58). Catalysed by 2-dehydro-3-deoxygalactonokinase: QNH23_14055.
3) 2-Dehydro-3-deoxy-6-phospho-D-galactonate <=> D-Glyceraldehyde 3-phosphate. Reaction R01064. No gene is listed for this step.
4) D-Glyceraldehyde 3-phosphate <=> 3-Phospho-D-glyceroyl phosphate. Reaction R01061 (gap, QNH23_02890), as in step 5 of module M00003. Alternatively: Reaction R01063 (QNH23_02890), as in step 5 of module M00003.
5) 3-Phospho-D-glyceroyl phosphate <=> 3-Phospho-D-glycerate. Reaction R01512 (QNH23_01070), as in step 4 of module M00003.

Pyrimidine deoxyribonucleotide biosynthesis, UDP => dTTP (module M00938, partly present)
1) UDP <=> dUDP. Reaction R02018 (QNH23_05100, QNH23_06675, QNH23_06665), as in step 7 of module M00053.
2) dUDP <=> dUTP. Reaction R02331 (ndk), as in step 8 of module M00053.
3) dUTP <=> dUMP. Reaction R02100. No gene is listed for this step.
4) dUMP <=> dTMP. dUMP + 5,10-Methylenetetrahydrofolate <=> Dihydrofolate + dTMP (R02101, EC 2.1.1.45). Catalysed by thymidylate synthase: QNH23_06080.
5) dTMP <=> dTDP. ATP + dTMP <=> ADP + dTDP (R02094, EC 2.7.4.9). Catalysed by dTMP kinase: tmk (QNH23_15925).
6) dTDP <=> dTTP. ATP + dTDP <=> ADP + dTTP (R02093, EC 2.7.4.6). Catalysed by nucleoside-diphosphate kinase: ndk.

Homoprotocatechuate degradation, homoprotocatechuate => 2-oxohept-3-enedioate (module M00533, partly present)
1) 3,4-Dihydroxyphenylacetate <=> 2-Hydroxy-5-carboxymethylmuconate semialdehyde. Reaction R03303. No gene is listed for this step.
2) 2-Hydroxy-5-carboxymethylmuconate semialdehyde <=> 5-Carboxymethyl-2-hydroxymuconate. 2-Hydroxy-5-carboxymethylmuconate semialdehyde + NAD+ + H2O <=> 5-Carboxymethyl-2-hydroxymuconate + NADH + H+ (R04418, EC 1.2.1.60). Catalysed by 5-carboxymethyl-2-hydroxymuconic-semialdehyde dehydrogenase: hpaE (QNH23_14330).
3) 5-Carboxymethyl-2-hydroxymuconate <=> 5-Carboxy-2-oxohept-3-enedioate (R04379, EC 5.3.3.10). Catalysed by 5-carboxymethyl-2-hydroxymuconate isomerase: QNH23_14300.
4) 5-Carboxy-2-oxohept-3-enedioate <=> 2-Hydroxyhepta-2,4-dienedioate. 5-Carboxy-2-oxohept-3-enedioate <=> 2-Hydroxyhepta-2,4-dienedioate + CO2 (R04380, EC 4.1.1.68). Catalysed by 5-oxopent-3-ene-1,2,5-tricarboxylate decarboxylase / 2-hydroxyhepta-2,4-diene-1,7-dioate isomerase: QNH23_14305, QNH23_14310.
5) 2-Hydroxyhepta-2,4-dienedioate <=> 2-Oxohept-3-enedioate. 2-Oxohept-3-enedioate <=> 2-Hydroxyhepta-2,4-dienedioate (R04134, EC 5.3.3.-). Catalysed by 5-oxopent-3-ene-1,2,5-tricarboxylate decarboxylase / 2-hydroxyhepta-2,4-diene-1,7-dioate isomerase: QNH23_14305, QNH23_14310.

Phenylalanine biosynthesis, chorismate => phenylpyruvate => phenylalanine (module M00024, partly present)
1) Chorismate <=> Prephenate (R01715, EC 5.4.99.5). Catalysed by chorismate mutase: QNH23_03745; 3-deoxy-7-phosphoheptulonate synthase / chorismate mutase: QNH23_05985.
2) Prephenate <=> Phenylpyruvate. Prephenate <=> Phenylpyruvate + H2O + CO2 (R01373, EC 4.2.1.51, 4.2.1.91). Catalysed by cyclohexadienyl dehydratase: QNH23_16285; prephenate dehydratase: pheA (QNH23_14220).
3) Phenylpyruvate <=> L-Phenylalanine. L-Phenylalanine + 2-Oxoglutarate <=> Phenylpyruvate + L-Glutamate (R00694, EC 2.6.1.1, 2.6.1.9). Catalysed by aspartate aminotransferase: QNH23_05905; histidinol-phosphate aminotransferase: hisC, QNH23_10780.

Tyrosine biosynthesis, chorismate => HPP => tyrosine (module M00025, partly present)
1) Chorismate <=> Prephenate. Reaction R01715 (QNH23_03745, QNH23_05985), as in step 1 of module M00024.
2) Prephenate <=> 3-(4-Hydroxyphenyl)pyruvate. Prephenate + NAD+ <=> 3-(4-Hydroxyphenyl)pyruvate + CO2 + NADH + H+ (R01728, EC 1.3.1.12). Catalysed by prephenate dehydrogenase: QNH23_06000.
3) 3-(4-Hydroxyphenyl)pyruvate <=> L-Tyrosine. L-Tyrosine + 2-Oxoglutarate <=> 3-(4-Hydroxyphenyl)pyruvate + L-Glutamate (R00734, EC 2.6.1.1, 2.6.1.9). Catalysed by aspartate aminotransferase: QNH23_05905; histidinol-phosphate aminotransferase: hisC, QNH23_10780.

Propanoyl-CoA metabolism, propanoyl-CoA => succinyl-CoA (module M00741, partly present)
1) Propanoyl-CoA <=> (S)-Methylmalonyl-CoA. ATP + Propanoyl-CoA + HCO3- <=> ADP + Orthophosphate + (S)-Methylmalonyl-CoA (R01859, EC 6.4.1.3). Catalysed by propionyl-CoA carboxylase beta subunit: QNH23_05325.
2) (S)-Methylmalonyl-CoA <=> (R)-Methylmalonyl-CoA. (R)-Methylmalonyl-CoA <=> (S)-Methylmalonyl-CoA (R02765, EC 5.1.99.1). Catalysed by methylmalonyl-CoA/ethylmalonyl-CoA epimerase: mce (QNH23_05320).
3) (R)-Methylmalonyl-CoA <=> Succinyl-CoA (R00833, EC 5.4.99.2). Catalysed by methylmalonyl-CoA mutase: QNH23_05290, scpA (QNH23_05295).

Isoleucine biosynthesis, pyruvate => 2-oxobutanoate (module M00535, partly present)
1) Pyruvate <=> (R)-2-Methylmalate. Reaction R07399. No gene is listed for this step.
2) (R)-2-Methylmalate <=> 2-Methylmaleate. (R)-2-Methylmalate <=> 2-Methylmaleate + H2O (R03896, EC 4.2.1.35). Catalysed by 3-isopropylmalate/(R)-2-methylmalate dehydratase large subunit: leuC; 3-isopropylmalate/(R)-2-methylmalate dehydratase small subunit: leuD.
3) 2-Methylmaleate <=> D-erythro-3-Methylmalate. 2-Methylmaleate + H2O <=> D-erythro-3-Methylmalate (R03898, EC 4.2.1.35). Catalysed by 3-isopropylmalate/(R)-2-methylmalate dehydratase large subunit: leuC; 3-isopropylmalate/(R)-2-methylmalate dehydratase small subunit: leuD.
4) D-erythro-3-Methylmalate <=> 2-Oxobutanoate. 2-Oxobutanoate + CO2 + NADH + H+ <=> D-erythro-3-Methylmalate + NAD+ (R00994, EC 1.1.1.85). Catalysed by 3-isopropylmalate dehydrogenase: leuB, QNH23_18280.

Cysteine biosynthesis, methionine => cysteine (module M00609, partly present)
1) L-Methionine <=> S-Adenosyl-L-methionine. Orthophosphate + Diphosphate + S-Adenosyl-L-methionine <=> ATP + L-Methionine + H2O (R00177, EC 2.5.1.6). Catalysed by S-adenosylmethionine synthetase: metK (QNH23_02100).
2) S-Adenosyl-L-methionine <=> S-Adenosyl-L-homocysteine. Reaction R10404. No gene is listed for this step.
3) S-Adenosyl-L-homocysteine <=> S-Ribosyl-L-homocysteine. S-Adenosyl-L-homocysteine + H2O <=> S-Ribosyl-L-homocysteine + Adenine (R00194, EC 3.2.2.9). Catalysed by adenosylhomocysteine nucleosidase: mtnN (QNH23_04580).
4) S-Ribosyl-L-homocysteine <=> L-Homocysteine. S-Ribosyl-L-homocysteine <=> (S)-4,5-Dihydroxypentane-2,3-dione + L-Homocysteine (R01291, EC 4.4.1.21). Catalysed by S-ribosylhomocysteine lyase: QNH23_15875.
5) L-Homocysteine <=> L-Cystathionine. Reaction R10305. No gene is listed for this step.
6) L-Cystathionine <=> L-Cysteine. Reaction R01001. No gene is listed for this step.

Betaine degradation, bacteria, betaine => pyruvate (module M00975, partly present)
1) Betaine <=> N,N-Dimethylglycine. Reaction R13016. No gene is listed for this step.
2) N,N-Dimethylglycine <=> Sarcosine. Reaction R01564 or R01565 or R13028. No gene is listed for this step.
3) Sarcosine <=> Glycine. Sarcosine + H2O + Oxygen <=> Glycine + Formaldehyde + Hydrogen peroxide (R00610, EC 1.5.3.1). Catalysed by sarcosine oxidase: solA (QNH23_12710).
4) Glycine <=> L-Serine. Reaction R00945 (glyA), as in step 1 of module M00140.
5) L-Serine <=> Pyruvate. L-Serine <=> Pyruvate + Ammonia (R00220, EC 4.3.1.17, 4.3.1.19). Catalysed by L-serine dehydratase: QNH23_02035, sdaAA (QNH23_02040); threonine dehydratase: QNH23_07030, eutB (QNH23_12670), ilvA (QNH23_18220).

Guanine ribonucleotide degradation, GMP => Urate (module M00959, partly present)
1) GMP <=> Guanosine. Reaction R01227. No gene is listed for this step.
2) Guanosine <=> Guanine. Guanosine + Orthophosphate <=> Guanine + alpha-D-Ribose 1-phosphate (R02147, EC 2.4.2.1). Catalysed by purine-nucleoside phosphorylase: deoD (QNH23_06230); purine-nucleoside/S-methyl-5'-thioadenosine phosphorylase / adenosine deaminase: pgeF (QNH23_16530).
3) Guanine <=> Xanthine. Guanine + H2O <=> Xanthine + Ammonia (R01676, EC 3.5.4.3). Catalysed by guanine deaminase: QNH23_17410.
4) Xanthine <=> Urate. Xanthine + NAD+ + H2O <=> Urate + NADH + H+ (R02103, EC 1.17.1.4). Catalysed by xanthine dehydrogenase molybdenum-binding subunit: QNH23_07575.

Thiamine salvage pathway, HMP/HET => TMP (module M00899, partly present)
1) 5-(2-Hydroxyethyl)-4-methylthiazole <=> 4-Methyl-5-(2-phosphooxyethyl)thiazole. Reaction R04448. No gene is listed for this step.
2) New starting compound: 4-Amino-5-hydroxymethyl-2-methylpyrimidine <=> 4-Amino-2-methyl-5-(phosphooxymethyl)pyrimidine. ATP + 4-Amino-5-hydroxymethyl-2-methylpyrimidine <=> ADP + 4-Amino-2-methyl-5-(phosphooxymethyl)pyrimidine (R03471, EC 2.7.1.49). Catalysed by hydroxymethylpyrimidine/phosphomethylpyrimidine kinase: thiD.
3) 4-Amino-2-methyl-5-(phosphooxymethyl)pyrimidine <=> 4-Amino-5-hydroxymethyl-2-methylpyrimidine diphosphate. Reaction R04509 (thiD), as in step 7 of module M00127.
4) 4-Amino-5-hydroxymethyl-2-methylpyrimidine diphosphate + 4-Methyl-5-(2-phosphooxyethyl)thiazole <=> Thiamin monophosphate. 4-Amino-5-hydroxymethyl-2-methylpyrimidine diphosphate + 4-Methyl-5-(2-phosphooxyethyl)thiazole <=> Diphosphate + Thiamin monophosphate (R03223, EC 2.5.1.3). Catalysed by thiamine-phosphate pyrophosphorylase: thiE.

Serine biosynthesis, glycerate-3P => serine (module M00020, partly present)
1) 3-Phospho-D-glycerate <=> 3-Phosphonooxypyruvate. 3-Phospho-D-glycerate + NAD+ <=> 3-Phosphonooxypyruvate + NADH + H+ (R01513, EC 1.1.1.95). Catalysed by D-3-phosphoglycerate dehydrogenase / 2-oxoglutarate reductase: serA (QNH23_10935).
2) 3-Phosphonooxypyruvate <=> O-Phospho-L-serine. Reaction R04173. No gene is listed for this step.
3) O-Phospho-L-serine <=> L-Serine. O-Phospho-L-serine + H2O <=> L-Serine + Orthophosphate (R00582, EC 3.1.3.3). Catalysed by phosphoserine phosphatase: QNH23_16485.

Further reactions
- 3-Hydroxypropionyl-CoA <=> Propenoyl-CoA. 3-Hydroxypropionyl-CoA <=> Propenoyl-CoA + H2O (R03045, EC 4.2.1.17). Catalysed by enoyl-CoA hydratase: QNH23_10105.
- trans,trans-Farnesyl diphosphate <=> Presqualene diphosphate. 2 trans,trans-Farnesyl diphosphate <=> Diphosphate + Presqualene diphosphate (R00702, EC 2.5.1.21). Catalysed by farnesyl-diphosphate farnesyltransferase: QNH23_15110.
- Presqualene diphosphate <=> Squalene. Presqualene diphosphate + NADPH + H+ <=> Diphosphate + Squalene + NADP+ (R02872, EC 2.5.1.21). Catalysed by farnesyl-diphosphate farnesyltransferase: QNH23_15110.
- 2-Hydroxymuconate <=> gamma-Oxalocrotonate (R03966, EC 5.3.2.6). Catalysed by 4-oxalocrotonate tautomerase: QNH23_17640.
- 2-Hydroxy-5-methyl-cis,cis-muconate <=> 2-Oxo-5-methyl-cis-muconate (R05389, EC 5.3.2.6). Catalysed by 4-oxalocrotonate tautomerase: QNH23_17640.
- 3-Oxo-OPC8-CoA <=> OPC6-CoA. OPC6-CoA + Acetyl-CoA <=> CoA + 3-Oxo-OPC8-CoA (R07891, EC 2.3.1.16). Catalysed by acetyl-CoA acyltransferase: QNH23_01385, QNH23_16140.
- 3-Oxo-OPC6-CoA <=> OPC4-CoA. OPC4-CoA + Acetyl-CoA <=> CoA + 3-Oxo-OPC6-CoA (R07895, EC 2.3.1.16). Catalysed by acetyl-CoA acyltransferase: QNH23_01385, QNH23_16140.
- 3-Oxo-OPC4-CoA <=> (+)-7-Isojasmonic acid CoA. (+)-7-Isojasmonic acid CoA + Acetyl-CoA <=> CoA + 3-Oxo-OPC4-CoA (R07899, EC 2.3.1.16). Catalysed by acetyl-CoA acyltransferase: QNH23_01385, QNH23_16140.
- Pyruvate <=> Oxaloacetate. ATP + Pyruvate + HCO3- <=> ADP + Orthophosphate + Oxaloacetate (R00344, EC 6.4.1.1). Catalysed by pyruvate carboxylase: pyc (QNH23_08695).
- (2S)-Ethylmalonyl-CoA <=> (2R)-Ethylmalonyl-CoA (R09979, EC 5.1.99.1). Catalysed by methylmalonyl-CoA/ethylmalonyl-CoA epimerase: mce.
- 2-Oxoglutarate <=> L-Glutamate. L-Glutamate + NADP+ + H2O <=> 2-Oxoglutarate + Ammonia + NADPH + H+ (R00248, EC 1.4.1.13, 1.4.1.4). Catalysed by glutamate dehydrogenase (NADP+): gdhA (QNH23_17320); glutamate synthase (NADPH) small chain: QNH23_10970.
- D-Erythrose 4-phosphate + Glycerone phosphate <=> Sedoheptulose 1,7-bisphosphate. Sedoheptulose 1,7-bisphosphate <=> Glycerone phosphate + D-Erythrose 4-phosphate (R01829, EC 4.1.2.13). Catalysed by fructose-bisphosphate aldolase, class II: QNH23_14025, fba.
- 5'-Methylthioadenosine <=> 5-Methylthio-D-ribose. 5'-Methylthioadenosine + H2O <=> Adenine + 5-Methylthio-D-ribose (R01401, EC 3.2.2.9). Catalysed by adenosylhomocysteine nucleosidase: mtnN.
- 5-Methylthio-D-ribose <=> S-Methyl-5-thio-D-ribose 1-phosphate. ATP + 5-Methylthio-D-ribose <=> ADP + S-Methyl-5-thio-D-ribose 1-phosphate (R04143, EC 2.7.1.100). Catalysed by 5-methylthioribose kinase: mtnK (QNH23_15050).
- 5'-Methylthioadenosine <=> S-Methyl-5-thio-D-ribose 1-phosphate. 5'-Methylthioadenosine + Orthophosphate <=> Adenine + S-Methyl-5-thio-D-ribose 1-phosphate (R01402, EC 2.4.2.28). Catalysed by purine-nucleoside/S-methyl-5'-thioadenosine phosphorylase / adenosine deaminase: pgeF.
- S-Methyl-5-thio-D-ribose 1-phosphate <=> S-Methyl-5-thio-D-ribulose 1-phosphate (R04420, EC 5.3.1.23). Catalysed by methylthioribose-1-phosphate isomerase: mtnA (QNH23_15045).
- trans-Anhydromevalonate 5-phosphate <=> Isopentenyl phosphate. trans-Anhydromevalonate 5-phosphate <=> Isopentenyl phosphate + CO2 (R12895, EC 4.1.1.126). Catalysed by flavin prenyltransferase: QNH23_01955.
- Hydroxypyruvate <=> D-Glycerate. D-Glycerate + NAD+ <=> Hydroxypyruvate + NADH + H+ (R01388, EC 1.1.1.26, 1.1.1.81). Catalysed by glyoxylate reductase: QNH23_02370; glyoxylate/hydroxypyruvate/2-ketogluconate reductase: QNH23_11025, QNH23_14030.
- D-Glycerate <=> 2-Phospho-D-glycerate. D-Glycerate + ATP <=> 2-Phospho-D-glycerate + ADP (R08572, EC 2.7.1.165). Catalysed by glycerate 2-kinase: QNH23_00330.
- 2-Phosphoglycolate <=> Glycolate. 2-Phosphoglycolate + H2O <=> Glycolate + Orthophosphate (R01334, EC 3.1.3.18). Catalysed by phosphoglycolate phosphatase: QNH23_13970.
- Glycolate + Oxygen <=> Glyoxylate + Hydrogen peroxide (R00475, EC 1.1.3.15). Catalysed by glycolate dehydrogenase FAD-linked subunit: QNH23_00275, QNH23_09065; glycolate dehydrogenase FAD-binding subunit: QNH23_09075; glycolate dehydrogenase iron-sulfur subunit: QNH23_00280, QNH23_09070.
- Hydroxypyruvate <=> D-Glycerate. D-Glycerate + NADP+ <=> Hydroxypyruvate + NADPH + H+ (R01392, EC 1.1.1.79, 1.1.1.81). Catalysed by glyoxylate/hydroxypyruvate/2-ketogluconate reductase: QNH23_11025, QNH23_14030.
- Uridine <=> alpha-D-Ribose 1-phosphate. Uridine + Orthophosphate <=> Uracil + alpha-D-Ribose 1-phosphate (R01876, EC 2.4.2.2). Catalysed by pyrimidine-nucleoside phosphorylase: QNH23_00140.
- D-Ribulose 1-phosphate <=> Glycerone phosphate. D-Ribulose 1-phosphate <=> Glycerone phosphate + Glycolaldehyde (R12696, EC 4.1.2.17). Catalysed by L-fuculose-phosphate aldolase: QNH23_15035.
- 4-Hydroxy-3-polyprenylbenzoate <=> 2-Polyprenylphenol. 2-Polyprenylphenol + CO2 <=> 4-Hydroxy-3-polyprenylbenzoate (R04985, EC 4.1.1.98). Catalysed by flavin prenyltransferase: QNH23_01955.
- 2-Methoxy-6-all-trans-polyprenyl-1,4-benzoquinol <=> 5-Methoxy-2-methyl-3-(all-trans-polyprenyl)benzene-1,4-diol. S-Adenosyl-L-methionine + 2-Methoxy-6-all-trans-polyprenyl-1,4-benzoquinol <=> S-Adenosyl-L-homocysteine + 5-Methoxy-2-methyl-3-(all-trans-polyprenyl)benzene-1,4-diol (R09737, EC 2.1.1.201). Catalysed by demethylmenaquinone methyltransferase / 2-methoxy-6-polyprenyl-1,4-benzoquinol methylase: QNH23_05780.
- Cob(II)yrinate a,c diamide <=> Adenosyl cobyrinate a,c diamide. 2 ATP + 2 Cob(II)yrinate a,c diamide + [Reduced NADPH---hemoprotein reductase] <=> 2 Triphosphate + 2 Adenosyl cobyrinate a,c diamide + [Oxidized NADPH---hemoprotein reductase] (R12184, EC 2.5.1.17). Catalysed by cob(I)alamin adenosyltransferase: QNH23_10350.
- Oxaloacetate <=> L-Aspartate. L-Aspartate + 2-Oxoglutarate <=> Oxaloacetate + L-Glutamate (R00355, EC 2.6.1.1). Catalysed by aspartate aminotransferase: QNH23_05905.
- N-Acetyl-L-citrulline <=> L-Citrulline. N-Acetyl-L-citrulline + H2O <=> Acetate + L-Citrulline (R09107, EC 3.5.1.16). Catalysed by acetylornithine deacetylase: QNH23_07135, QNH23_08820, QNH23_13900, QNH23_16910.
